GCA_014131695.1 (dienerlab/2026_strain_course): PWY-8086-GS
Organism: an organism or community that the file does not name
3 reactions and 2 genes.

1. (S)-Lactate:NAD+ oxidoreductase, EC 1.1.1.27
   NAD + L-Lactate ⇌ H+ + Pyruvate + NADH  (cytosol)
   Genes: CP036346_1_136

2. 3-Mercaptolactate:NAD+ oxidoreductase, EC 1.1.1.27
   NAD + 3-Mercaptolactate ⇌ H+ + NADH + Mercaptopyruvate  (cytosol)
   Genes: CP036346_1_136

3. methylmalonyl-CoA carboxy-lyase, EC 4.1.1.9
   H+ + L-methylmalonyl-CoA → CO2 + Propionyl-CoA  (cytosol)
   Genes: CP036346_1_504

Genes: CP036346_1_136, CP036346_1_504